Path2Models BMID000000140868: Pyruvate metabolism
Organism: Clostridium botulinum (strain 657 / Type Ba4)
33 reactions and 60 genes.
The model assigns no subsystems; reactions are grouped by the KEGG pathway of their KEGG reaction, so a group may be only a fragment of its pathway. Arrows are two-way because the pipeline did not curate directions.

reaction | equation | compartment | EC | gene rule | PMID
MNXR2338_i: (S)-malate hydro-lyase (fumarate-forming) | H2O + fumarate(2-) ⇌ (S)-malate | intracellular | 4.2.1.2 | CLJ_B3749 or CLJ_B3750 or MetaCyc_GCP3_3703_MONOMER | -
MNXR3470_i: (S)-malate:NAD+ oxidoreductase (decarboxylating) | NAD(+) + (S)-malate ⇌ NADH(2-) + CO(2) + pyruvate | intracellular | 1.1.1.38, 1.1.1.39, 1.1.1.40, 4.1.1.3 | CLJ_B0258 or MetaCyc_GCP3_249_MONOMER | -
MNXR59103_i: pyruvate:thiamin diphosphate acetaldehydetransferase (decarboxylating) | H(+) + H(+) + pyruvate + Thiamine diphosphate ⇌ CO(2) + 2-Hydroxyethyl-ThPP | intracellular | 1.2.4.1, 2.2.1.6, 4.1.1.1 | CLJ_B1739 or CLJ_B1740 or CLJ_B0772 or CLJ_B1742 or CLJ_B1743 | -
MNXR59470_i: R03270 | H(+) + [Dihydrolipoyllysine-residue acetyltransferase] S-acetyldihydrolipoyllysine + Thiamine diphosphate ⇌ 2-Hydroxyethyl-ThPP + Enzyme N6-(lipoyl)lysine | intracellular | 1.2.4.1 | CLJ_B1739 or CLJ_B1740 or CLJ_B0772 or CLJ_B1742 or CLJ_B1743 | -
MNXR60456_i: enzyme N6-(dihydrolipoyl)lysine:NAD+ oxidoreductase | H(+) + NADH(2-) + Enzyme N6-(lipoyl)lysine ⇌ dihydrolipoylprotein + NAD(+) | intracellular | 1.8.1.4 | CLJ_B0772 or CLJ_B1743 or CLJ_B3729 or CLJ_B3730 or CLJ_B3731 or CLJ_B1739 or CLJ_B1740 or CLJ_B1742 | -
MNXR15075_i: acetyl-CoA:enzyme N6-(dihydrolipoyl)lysine S-acetyltransferase | dihydrolipoylprotein + acetyl-CoA(4-) ⇌ CoA + [Dihydrolipoyllysine-residue acetyltransferase] S-acetyldihydrolipoyllysine | intracellular | 2.3.1.12 | CLJ_B1742 or CLJ_B0772 or CLJ_B1739 or CLJ_B1740 or CLJ_B1743 | -
MNXR657_i: Acetaldehyde:NAD+ oxidoreductase | H2O + acetaldehyde + NAD(+) ⇌ 2 H(+) + NADH(2-) + acetate | intracellular | 1.17.1.4, 1.2.1.18, 1.2.1.19, 1.2.1.21, 1.2.1.22, 1.2.1.24, 1.2.1.28, 1.2.1.3, 1.2.1.31, 1.2.1.32, 1.2.1.36, 1.2.1.39, 1.2.1.41, 1.2.1.46, 1.2.1.47, 1.2.1.48, 1.2.1.5, 1.2.1.69, 1.2.1.8, 1.5.1.12 | CLJ_B1148 or MetaCyc_GCP3_1128_MONOMER or MetaCyc_GCP3_2294_MONOMER | -
MNXR390_i: ATP:acetate phosphotransferase | acetyl phosphate(2-) + ADP ⇌ acetate + ATP | intracellular | 2.7.2.1, 2.7.2.15 | CLJ_B2684 or MetaCyc_GCP3_2652_MONOMER | -
MNXR658_i: Acetaldehyde:NADP+ oxidoreductase | H2O + NADP(+) + acetaldehyde ⇌ 2 H(+) + acetate + NADPH | intracellular | 1.2.1.3, 1.2.1.4, 1.2.1.5 | CLJ_B1148 | -
MNXR8294_i: diphosphate:acetate phosphotransferase | acetyl phosphate(2-) + phosphate ⇌ diphosphate(3-) + acetate | intracellular | 2.7.2.12 | CLJ_B2684 | -
MNXR9724_i: Acetate:CoA ligase (ADP-forming) | CoA + acetate + ATP ⇌ acetyl-CoA(4-) + ADP + phosphate | intracellular | 6.2.1.13 | - | -
MNXR341_i: Acetyl-CoA:acetyl-CoA C-acetyltransferase | CoA + acetoacetyl-CoA(4-) ⇌ 2 acetyl-CoA(4-) | intracellular | 2.3.1.16, 2.3.1.9 | CLJ_B3472 | -
MNXR353_i: acetaldehyde:NAD+ oxidoreductase (CoA-acetylating) | H(+) + NADH(2-) + acetyl-CoA(4-) ⇌ CoA + acetaldehyde + NAD(+) | intracellular | 1.2.1.10 | CLJ_B0401 or CLJ_B2312 or MetaCyc_GCP3_1128_MONOMER or MetaCyc_GCP3_2294_MONOMER or MetaCyc_GCP3_2283_MONOMER | -
MNXR3215_i: (S)-Lactate:NAD+ oxidoreductase | H(+) + NADH(2-) + pyruvate ⇌ (S)-lactate + NAD(+) | intracellular | 1.1.1.27 | CLJ_B1617 or MetaCyc_GCP3_1594_MONOMER | -
MNXR3190_i: (S)-Lactate:ferricytochrome-c 2-oxidoreductase | 2 H(+) + pyruvate + 2 ferrocytochrome c ⇌ (S)-lactate + 2 ferricytochrome c | intracellular | 1.1.2.3 | CLJ_B1617 | -
MNXR6946_i: (S)-Lactate:oxaloacetate oxidoreductase | pyruvate + (S)-malate ⇌ (S)-lactate + oxaloacetate | intracellular | 1.1.99.7 | CLJ_B1617 | -
MNXR4112_i: Pyruvate:carbon-dioxide ligase (ADP-forming) | pyruvate + ATP + bicarbonate ⇌ H(+) + oxaloacetate + ADP + phosphate | intracellular | 6.4.1.1 | CLJ_B3593 or MetaCyc_GCP3_3550_MONOMER | -
MNXR3932_i: oxaloacetate carboxy-lyase (pyruvate-forming) | H(+) + oxaloacetate ⇌ CO(2) + pyruvate | intracellular | 1.1.1.38, 1.1.1.40, 4.1.1.-, 4.1.1.3 | CLJ_B3593 | -
MNXR56605_i: pyruvate:ferredoxin 2-oxidoreductase (CoA-acetylating) | H(+) + CO(2) + reduced ferredoxin + acetyl-CoA(4-) ⇌ CoA + oxidized ferredoxin + pyruvate | intracellular | 1.2.7.-, 1.2.7.1 | CLJ_B1234 or CLJ_B2987 or CLJ_B0772 or CLJ_B1739 or CLJ_B1740 or CLJ_B1742 or CLJ_B1743 or CLJ_B2322 or CLJ_B3455 or CLJ_B3488 or MetaCyc_GCP3_1214_MONOMER or MetaCyc_GCP3_2954_MONOMER | -
MNXR4545_i: ATP:pyruvate 2-O-phosphotransferase | pyruvate + ATP ⇌ H(+) + ADP + phosphoenolpyruvate | intracellular | 2.7.1.40 | CLJ_B3675 or CLJ_B2812 or MetaCyc_GCP3_3631_MONOMER | -
MNXR4389_i: ATP:pyruvate,phosphate phosphotransferase | pyruvate + ATP + phosphate ⇌ H(+) + diphosphate(3-) + AMP + phosphoenolpyruvate | intracellular | 2.7.9.1 | CLJ_B3198 or MetaCyc_GCP3_3160_MONOMER | -
MNXR4414_i: ATP:pyruvate,water phosphotransferase | H2O + pyruvate + ATP ⇌ 2 H(+) + AMP + phosphoenolpyruvate + phosphate | intracellular | 2.7.9.2 | CLJ_B2812 or CLJ_B3675 or MetaCyc_GCP3_2779_MONOMER | -
MNXR15015_i: NTP:pyruvate O2-phosphotransferase | pyruvate + ribonucleoside triphosphate ⇌ ribonucleoside diphosphate + phosphoenolpyruvate | intracellular | 2.7.1.40 | CLJ_B3675 or CLJ_B2812 | -
MNXR4383_i: ATP:oxaloacetate carboxy-lyase (transphosphorylating;phosphoenolpyruvate-forming) | CO(2) + ADP + phosphoenolpyruvate ⇌ ATP + oxaloacetate | intracellular | 4.1.1.49 | - | -
MNXR3464_i: (S)-malate:NAD+ oxidoreductase | H(+) + NADH(2-) + oxaloacetate ⇌ NAD(+) + (S)-malate | intracellular | 1.1.1.299, 1.1.1.37, 1.1.1.38 | MetaCyc_GCP3_1594_MONOMER | -
MNXR3471_i: (S)-Malate:NADP+ oxidoreductase(oxaloacetate-decarboxylating) | CO(2) + pyruvate + NADPH ⇌ NADP(+) + (S)-malate | intracellular | 1.1.1.38, 1.1.1.39, 1.1.1.40, 4.1.1.3 | MetaCyc_GCP3_249_MONOMER | -
MNXR3388_i: acetyl-CoA:glyoxylate C-acetyltransferase (thioester-hydrolysing, carboxymethyl-forming) | H2O + acetyl-CoA(4-) + glyoxylate ⇌ H(+) + CoA + (S)-malate | intracellular | 2.3.3.9, 4.1.3.2 | - | -
MNXR3212_i: (R)-Lactate:NAD+ oxidoreductase | H(+) + NADH(2-) + pyruvate ⇌ (R)-lactate + NAD(+) | intracellular | 1.1.1.28 | CLJ_B3563 or CLJ_B3564 or MetaCyc_GCP3_3521_MONOMER or MetaCyc_GCP3_3522_MONOMER | -
MNXR2772_i: (R)-S-Lactoylglutathione hydrolase | H(+) + (R)-lactate + glutathione ⇌ (R)-S-lactoylglutathionate(1-) + H2O | intracellular | 3.1.2.6 | MetaCyc_GCP3_3283_MONOMER | -
MNXR3231_i: (R)-S-Lactoylglutathione methylglyoxal-lyase (isomerizing) | methylglyoxal + glutathione ⇌ (R)-S-lactoylglutathionate(1-) | intracellular | 4.4.1.5 | CLJ_B0709 or CLJ_B0907 or CLJ_B1632 or MetaCyc_GCP3_692_MONOMER or MetaCyc_GCP3_889_MONOMER | -
MNXR4175_i: Acetyl-CoA:formate C-acetyltransferase | CoA + pyruvate ⇌ acetyl-CoA(4-) + formate | intracellular | 1.97.1.4, 2.3.1.54 | CLJ_B2322 or CLJ_B3455 or CLJ_B3488 or CLJ_B0772 or CLJ_B1739 or CLJ_B1740 or CLJ_B1742 or CLJ_B1743 or MetaCyc_GCP3_2293_MONOMER or MetaCyc_GCP3_3414_MONOMER or MetaCyc_GCP3_3447_MONOMER | -
MNXR4502_i: acetyl-CoA:phosphate acetyltransferase | CoA + acetyl phosphate(2-) ⇌ acetyl-CoA(4-) + phosphate | intracellular | 2.3.1.8 | CLJ_B2311 or CLJ_B2685 or MetaCyc_GCP3_3346_MONOMER or MetaCyc_GCP3_2653_MONOMER | -
MNXR358_i: Acetyl-CoA:carbon-dioxide ligase (ADP-forming) | H(+) + malonyl-CoA(5-) + ADP + phosphate ⇌ acetyl-CoA(4-) + ATP + bicarbonate | intracellular | 6.4.1.2 | CLJ_B3923 or CLJ_B3924 or CLJ_B3925 or CLJ_B3927 | -

Genes: CLJ_B1148, MetaCyc_GCP3_1128_MONOMER, MetaCyc_GCP3_2294_MONOMER, CLJ_B1739, CLJ_B1740, CLJ_B0772, CLJ_B1742, CLJ_B1743, CLJ_B1617, MetaCyc_GCP3_1594_MONOMER, CLJ_B3675, CLJ_B2812, MetaCyc_GCP3_3631_MONOMER, CLJ_B3729, CLJ_B3730, CLJ_B3731, CLJ_B3749, CLJ_B3750, MetaCyc_GCP3_3703_MONOMER, CLJ_B3593, MetaCyc_GCP3_3550_MONOMER, CLJ_B3472, CLJ_B0401, CLJ_B2312, MetaCyc_GCP3_2283_MONOMER, CLJ_B2311, CLJ_B2685, MetaCyc_GCP3_3346_MONOMER, MetaCyc_GCP3_2653_MONOMER, CLJ_B2684, MetaCyc_GCP3_2652_MONOMER, CLJ_B3198, MetaCyc_GCP3_3160_MONOMER, MetaCyc_GCP3_2779_MONOMER, CLJ_B0709, CLJ_B0907, CLJ_B1632, MetaCyc_GCP3_692_MONOMER, MetaCyc_GCP3_889_MONOMER, CLJ_B3563, CLJ_B3564, MetaCyc_GCP3_3521_MONOMER, MetaCyc_GCP3_3522_MONOMER, CLJ_B0258, MetaCyc_GCP3_249_MONOMER, CLJ_B2322, CLJ_B3455, CLJ_B3488, MetaCyc_GCP3_2293_MONOMER, MetaCyc_GCP3_3414_MONOMER, MetaCyc_GCP3_3447_MONOMER, CLJ_B3923, CLJ_B3924, CLJ_B3925, CLJ_B3927, CLJ_B1234, CLJ_B2987, MetaCyc_GCP3_1214_MONOMER, MetaCyc_GCP3_2954_MONOMER, MetaCyc_GCP3_3283_MONOMER